One subsystem of Gut microbiome atlas model msp_0825, a genome-scale metabolic model of Firmicutes bacterium CAG:791 (metagenomic species pangenome msp_0825): 7 reactions.
The model file names no subsystems; reactions are grouped by the subsystem or pathway that their identifiers have in BiGG, VMH, KEGG or MetaCyc, so a group may be only a fragment of its pathway.

1. acetaldehyde:NAD+ oxidoreductase (CoA-acetylating), EC 1.2.1.10
   NAD + CoA + Acetaldehyde -> NADH + Acetyl-CoA + H+  (cytosol)

2. L-Phenylalanine:2-oxoglutarate aminotransferase, EC 2.6.1.1, 2.6.1.1, 2.6.1.9, 2.6.1.5, 2.6.1.57, 2.6.1.58, 2.6.1.9
   2-Oxoglutarate + L-Phenylalanine <-> L-Glutamate + Phenylpyruvate  (cytosol)

3. D-Phenylalanine:2-oxoglutarate aminotransferase, EC 2.6.1.21
   2-Oxoglutarate + D-Phenylalanine <-> Phenylpyruvate + D-Glutamate  (cytosol)

4. Succinyl-CoA:acetyl-CoA C-acyltransferase, EC 2.3.1.16, 2.3.1.174
   CoA + 3-Oxoadipyl-CoA -> Acetyl-CoA + Succinyl-CoA  (cytosol)

5. S-Adenosyl-L-methionine:caffeoyl-CoA 3-O-methyltransferase, EC 2.1.1.104
   S-Adenosyl-L-methionine + Caffeoyl-CoA -> S-Adenosyl-homocysteine + H+ + Feruloyl-CoA  (cytosol)

6. 2-phenylacetamide amidohydrolase, EC 3.5.1.4
   H2O + H+ + 2-Phenylacetamide <-> NH3 + PACT  (cytosol)

7. (S)-3-hydroxyacyl-CoA:NAD+ oxidoreductase, EC 1.1.1.35
   NADH + H+ + 3-Oxoadipyl-CoA -> NAD + (3S)-3-Hydroxyadipyl-CoA  (cytosol)

Subsystem: Phenylalanine metabolism